One subsystem of Klebsiella_variicola_Metacyc (JunGeng/Microbiota-D3), a genome-scale metabolic model of Klebsiella variicola: 3 reactions and 12 genes.

1. acetate kinase, EC 2.7.2.1
   acetate + ATP <=> acetyl phosphate + ADP  (system)
   Genes: WP_008803940.1 or WP_012541255.1 or WP_022065721.1 or WP_040968771.1 or WP_040968772.1

2. phosphate acetyltransferase;phosphotransacetylase, EC 2.3.1.8
   acetyl-CoA + phosphate <=> acetyl phosphate + CoA  (system)
   Genes: WP_008806307.1 or WP_012967509.1 or WP_023296997.1 or WP_040968770.1

3. pyruvate dehydrogenase
   CoA + NAD+ + pyruvate => acetyl-CoA + CO2 + NADH  (system)
   Genes: WP_002888731.1 or WP_040972949.1 or WP_040973072.1

Genes: WP_008803940.1, WP_012541255.1, WP_022065721.1, WP_040968771.1, WP_040968772.1, WP_002888731.1, WP_040972949.1, WP_040973072.1, WP_008806307.1, WP_012967509.1, WP_023296997.1, WP_040968770.1

Subsystem: pyruvate fermentation to acetate II